Pathway: Degradation of aromatic compounds - Clavibacter sepedonicus
KEGG pathway cms01220
Organism: Clavibacter sepedonicus (Prokaryotes > Bacteria > Actinomycetota > Clavibacter)
Genes are placed on KEGG's reference pathway by orthology. The organism may not use every step.
Class: Pathway map

Microorganisms are known to be capable of degrading diverse chemical substances including man-made chemicals in the environment that are mostly aromatic compounds. This diagram illustrates combination patterns of reaction modules for biodegradation of aromatic compounds, consisting of three main types of ring dihydroxylation modules, followed by meta- or ortho-cleavage modules, together with an optional preprocessing module for converting methyl group to carboxyl group on the aromatic ring.

[Reactions]
* Catechol => 2-Hydroxymuconate semialdehyde. Catechol + Oxygen <=> 2-Hydroxymuconate semialdehyde (R00816, EC 1.13.11.2). Catalysed by catechol 2,3-dioxygenase: CMS1950.
* 4-Methylcatechol => 2-Hydroxy-5-methyl-cis,cis-muconic semialdehyde. 4-Methylcatechol + Oxygen <=> 2-Hydroxy-5-methyl-cis,cis-muconic semialdehyde (R05295, EC 1.13.11.2). Catalysed by catechol 2,3-dioxygenase: CMS1950.
* trans-Cinnamate => cis-3-(3-Carboxyethenyl)-3,5-cyclohexadiene-1,2-diol. trans-Cinnamate + Oxygen + NADH + H+ <=> cis-3-(3-Carboxyethenyl)-3,5-cyclohexadiene-1,2-diol + NAD+ (R06783, EC 1.14.12.19). Catalysed by 3-phenylpropionate/trans-cinnamate dioxygenase ferredoxin component: CMS1973.
* 2,3-Dihydroxytoluene => 2-Hydroxy-6-keto-2,4-heptadienoate. 2,3-Dihydroxytoluene + Oxygen <=> 2-Hydroxy-6-keto-2,4-heptadienoate (R04089, EC 1.13.11.2). Catalysed by catechol 2,3-dioxygenase: CMS1950.
* Adipate semialdehyde => Adipate. Adipate semialdehyde + NADP+ + H2O <=> Adipate + NADPH + H+ (R05099, EC 1.2.1.4). Catalysed by NADP-dependent aldehyde dehydrogenase: CMS0069.
* 3-Vinylcatechol => 2-Hydroxy-6-oxoocta-2,4,7-trienoate. 3-Vinylcatechol + Oxygen <=> 2-Hydroxy-6-oxoocta-2,4,7-trienoate (R05404, EC 1.13.11.2). Catalysed by catechol 2,3-dioxygenase: CMS1950.
* Phenylpropanoate => cis-3-(Carboxy-ethyl)-3,5-cyclo-hexadiene-1,2-diol. Phenylpropanoate + Oxygen + NADH + H+ <=> cis-3-(Carboxy-ethyl)-3,5-cyclo-hexadiene-1,2-diol + NAD+ (R06782, EC 1.14.12.19). Catalysed by 3-phenylpropionate/trans-cinnamate dioxygenase ferredoxin component: CMS1973.
* 1-Hydroxymethylnaphthalene => 1-Naphthaldehyde. 1-Hydroxymethylnaphthalene + NAD+ <=> 1-Naphthaldehyde + NADH + H+ (R06917, EC 1.1.1.1). Catalysed by alcohol dehydrogenase: CMS1091; alcohol dehydrogenase, propanol-preferring: CMS1008, CMS1091.
* (2-Naphthyl)methanol => 2-Naphthaldehyde. (2-Naphthyl)methanol + NAD+ <=> 2-Naphthaldehyde + NADH + H+ (R06927, EC 1.1.1.1). Catalysed by alcohol dehydrogenase: CMS1091; alcohol dehydrogenase, propanol-preferring: CMS1008, CMS1091.
